One subsystem of SRR9220559.asm1 (Gibbons-Lab/2021_microbiome_course_data), a genome-scale metabolic model of an organism or community that the file does not name: 23 reactions and 32 genes.
The model file names no subsystems; reactions are grouped by the subsystem or pathway that their identifiers have in BiGG, VMH, KEGG or MetaCyc, so a group may be only a fragment of its pathway.

- L-Alanine + (S)-Methylmalonate semialdehyde <=> L-3-Amino-isobutanoate + Pyruvate in the cytosol. L 3 aminoisobutyrate transaminase, encoded by k141_36_32.
- 2-Oxobutanoate + H+ + Pyruvate => (S)-2-Aceto-2-hydroxybutanoate + CO2 in the cytosol. 2-aceto-2-hydroxybutanoate synthase (EC 2.2.1.6), encoded by k141_154_4 or k141_32_59 or k141_32_60 or k141_49_87 or (k141_145_78 and k141_145_79) or (k141_154_4 and k141_154_5) or (k141_154_4 and k141_32_59) or (k141_32_59 and k141_32_60) or (k141_32_59 and k141_38_37) or (k141_32_59 and k141_49_87). Rhea 27654, 27655; KEGG R08648; MetaNetX MNXR95260.
- (S)-2-Aceto-2-hydroxybutanoate + H+ + NADPH <=> (R)-2,3-Dihydroxy-3-methylpentanoate + NADP+ in the cytosol. Ketol-acid reductoisomerase (2-Acetolactate) (EC 1.1.1.86), encoded by k141_154_10. Rhea 13493, 13494; MetaNetX MNXR100902.
- (R)-2,3-Dihydroxy-3-methylpentanoate => (S)-3-Methyl-2-oxopentanoate + H2O in the cytosol. Dihydroxy-acid dehydratase (2,3-dihydroxy-3-methylpentanoate) (EC 4.2.1.9), encoded by k141_111_111 or k141_154_7. Rhea 27694, 27695; KEGG R05070; MetaNetX MNXR97359.
- 2-Oxoglutarate + L-Isoleucine <=> (S)-3-Methyl-2-oxopentanoate + L-Glutamate in the cytosol. Isoleucine transaminase (EC 2.6.1.42), encoded by k141_154_6 or k141_229_112. Rhea 24801, 24802; KEGG R02199; MetaNetX MNXR96228.
- 2-Oxoglutarate + L-Leucine <=> 4-Methyl-2-oxopentanoate + L-Glutamate in the cytosol. Leucine transaminase (EC 2.6.1.42, 2.6.1.6, 2.6.1.67), encoded by k141_154_6 or k141_229_112. Rhea 18321, 18322; KEGG R01090; MetaNetX MNXR96229.
- 4-Methyl-2-oxopentanoate + L-Glutamate => 2-Oxoglutarate + L-Leucine in the cytosol. Leucine transaminase (irreversible) (EC 2.6.1.42, 2.6.1.6, 2.6.1.67), encoded by k141_154_6 or k141_180_47. Rhea 18321, 18322; KEGG R01090; MetaNetX MNXR96229.
- 2-Oxoglutarate + L-Valine <=> 3-Methyl-2-oxobutanoate + L-Glutamate in the cytosol. Valine transaminase (EC 2.6.1.42, 2.6.1.6), encoded by k141_154_6 or k141_229_112. Rhea 24813, 24814; KEGG R01214; MetaNetX MNXR96230.
- 3-Methyl-2-oxobutanoate + Acetyl-CoA + H2O => 3-Carboxy-3-hydroxy-4-methylpentanoate + CoA + H+ in the cytosol. 2-isopropylmalate synthase (EC 2.3.3.13), encoded by k141_32_62. Rhea 21524, 21525; KEGG R01213; MetaNetX MNXR100879.
- 2-Isopropylmaleate + H2O <=> 3-Carboxy-3-hydroxy-4-methylpentanoate in the cytosol. 2-isopropylmalate hydratase (EC 4.2.1.33), encoded by k141_32_64 or k141_32_65 or (k141_32_64 and k141_32_65). Rhea 16293, 16294; KEGG R03968; MetaNetX MNXR100826.
- 3-Methyl-2-oxobutanoate + L-Alanine <=> Pyruvate + L-Valine in the cytosol. Valine-pyruvate aminotransferase (EC 2.6.1.66), encoded by k141_156_23. Rhea 22912, 22913; KEGG R01215; MetaNetX MNXR105217.
- H+ + 2 Pyruvate => (S)-2-Acetolactate + CO2 in the cytosol. Acetolactate synthase (EC 2.2.1.6), encoded by k141_154_4 or k141_154_8 or k141_32_59 or k141_32_60 or k141_49_87 or (k141_145_78 and k141_145_79) or (k141_154_4 and k141_154_5) or (k141_154_4 and k141_32_59) or (k141_32_59 and k141_32_60) or (k141_32_59 and k141_38_37). Rhea 25249, 25250; KEGG R00226; MetaNetX MNXR95271.
- (R)-2,3-Dihydroxy-3-methylbutanoate + NADP+ <=> (S)-2-Acetolactate + H+ + NADPH in the cytosol. Ketol-acid reductoisomerase (2,3-dihydroxy-3-methylbutanoate) (EC 1.1.1.383, 1.1.1.86), encoded by k141_154_10. Rhea 22068, 22069; KEGG R04439; MetaNetX MNXR97523.
- (S)-3-Hydroxyisobutyryl-CoA + H2O => 3-Hydroxy-2-methylpropanoate + CoA + H+ in the cytosol. 3-hydroxyisobutyryl-CoA hydrolase (EC 3.1.2.4), encoded by k141_227_74. MetaNetX MNXR137943.
- (R)-2,3-Dihydroxy-3-methylbutanoate => 3-Methyl-2-oxobutanoate + H2O in the cytosol. Dihydroxy-acid dehydratase (2,3-dihydroxy-3-methylbutanoate) (EC 4.2.1.9), encoded by k141_111_111 or k141_154_7. Rhea 24809, 24810; KEGG R04441; MetaNetX MNXR97358.
- 2 methylbutyraldehyde + NADH <=> H+ + Isobutanol + NAD+ in the cytosol. IBHH, encoded by k141_10_10 or k141_156_5.
- 3-Carboxy-2-hydroxy-4-methylpentanoate + NAD+ => 3-Carboxy-4-methyl-2-oxopentanoate + H+ + NADH in the cytosol. 3-isopropylmalate dehydrogenase (EC 1.1.1.85), encoded by k141_111_163 or k141_229_72 or k141_32_63. Rhea 10892, 10893; KEGG R04426; MetaNetX MNXR100878.
- 3-Carboxy-4-methyl-2-oxopentanoate + H+ => 4-Methyl-2-oxopentanoate + CO2 in the cytosol. 2-Oxo-4-methyl-3-carboxypentanoate decarboxylation (EC 1.1.1.85), encoded by k141_229_72 or k141_32_63 (can also be spontaneous). Rhea 25078, 25079; KEGG R01652; MetaNetX MNXR102180.
- 3-Carboxy-2-hydroxy-4-methylpentanoate <=> 2-Isopropylmaleate + H2O in the cytosol. 3-isopropylmalate dehydratase (EC 4.2.1.33), encoded by k141_32_64 or k141_32_65 or (k141_32_64 and k141_32_65). Rhea 10676, 10677; KEGG R04001; MetaNetX MNXR100827.
- 3-Methylbutanoic acid + ATP + CoA => AMP + Isovaleryl-CoA + Diphosphate in the cytosol. Isovaleryl CoA synthetase, encoded by k141_128_30.
- 2-Methyl-3-oxopropanoate + CoA + NAD+ => CO2 + NADH + Propanoyl-CoA in the cytosol. Methylmalonate semialdehyde dehydrogenase (EC 1.2.1.27), encoded by k141_30_30 or k141_87_79. KEGG R00922; MetaNetX MNXR101662.
- L-Threonine => 2-Oxobutanoate + Ammonium in the cytosol. L-threonine deaminase (EC 4.3.1.19), encoded by k141_111_149 or k141_154_8 or k141_203_28 or k141_210_20 or k141_32_59 or k141_32_60. Rhea 22108, 22109; KEGG R00996; MetaNetX MNXR104714.
- 2-Oxobutanoate + Hydroxy ethyl Thiamin diphosphate => (S)-2-Aceto-2-hydroxybutanoate + Thiamine diphosphate in the cytosol. Isoleucine biosynthesi step i, encoded by (k141_145_78 and k141_145_79) or (k141_154_4 and k141_154_5) or (k141_32_59 and k141_32_60). MetaNetX MNXR105294.

Subsystem: Valine, leucine, and isoleucine metabolism